Alanine and Aspartate Metabolism in Shewanella oneidensis MR-1
Subsystem of sone (cdanielmachado/carveme), a genome-scale metabolic model of Shewanella oneidensis MR-1. It holds 7 reactions and 8 genes.
The model file names no subsystems; reactions are grouped by the subsystem or pathway that their identifiers have in BiGG, VMH, KEGG or MetaCyc, so a group may be only a fragment of its pathway.

1. Alanine racemase, EC 5.1.1.1
   L-Alanine ⇌ D-Alanine  (cytosol)
   Genes: SO3916

2. L-alanine transaminase, EC 2.6.1.2
   2-Oxoglutarate + L-Alanine ⇌ L-Glutamate + Pyruvate  (cytosol)
   Genes: SO2483

3. Aspartate transaminase, EC 2.6.1.1
   2-Oxoglutarate + L-Aspartate ⇌ L-Glutamate + Oxaloacetate  (cytosol)
   Genes: SO2350

4. E L-alanine-alpha-keto acid aminotransferase, EC 2.6.1.12
   L-Alanine + Oxaloacetate ⇌ L-Aspartate + Pyruvate  (cytosol)
   Genes: SO4343

5. Asparagine synthase (glutamine-hydrolysing), EC 6.3.5.4
   L-Aspartate + ATP + L-Glutamine + H2O → AMP + L-Asparagine + L-Glutamate + H+ + Diphosphate  (cytosol)
   Genes: SO2767 or SO3175

6. L-asparaginase, EC 3.5.1.38
   L-Asparagine + H2O → L-Aspartate + Ammonium  (cytosol)
   Genes: SO2115 or SO2421

7. L-asparaginase, EC 3.5.1.38
   L-Asparagine + H2O → L-Aspartate + Ammonium  (periplasm)
   Genes: SO2421

Genes: SO3916, SO2483, SO2115, SO2421, SO2767, SO3175, SO2350, SO4343